mono-trans, poly-cis decaprenyl phosphate biosynthesis in an organism or community that the file does not name
Subsystem of Andres (Talon-Jost/SynCom), a genome-scale metabolic model of an organism or community that the file does not name. It holds 3 reactions and 1 gene.

1. Isopentenyl-diphosphate delta3-delta2-isomerase, EC 5.3.3.2
   Isopentenyldiphosphate <-> DMAPP  (cytosol)
   KEGG R01123; MetaNetX MNXR100796

2. Dimethylallyl-diphosphate:isopentenyl-diphosphate, EC 2.5.1.1
   Isopentenyldiphosphate + DMAPP <-> PPi + H+ + Geranyldiphosphate  (cytosol)
   Genes: gnl_DSMZ_unitig_0_quiver_consensus_6258245_6259126
   KEGG R01658; MetaNetX MNXR97512

3. Isopentenyl phosphate isomerase, EC 5.3.3.2
   Isopentenyl phosphate <-> DMAP  (cytosol)